One subsystem of filtered-Reactions.tbl (DriesClose/Validation-PaRMMoSaHN), a genome-scale metabolic model of an organism or community that the file does not name: 7 reactions and 3 genes.

1. D-glucose-6-phosphate aldose-ketose-isomerase, EC 5.3.1.9
   D-glucose-6-phosphate <-> D-fructose-6-phosphate  (cytosol)
   Genes: BPNJPA_03435
   KEGG R00771; MetaNetX MNXR106678

2. L-glutamine:D-fructose-6-phosphate isomerase (deaminating), EC 2.6.1.16, 5.3.1.19
   L-Glutamine + D-fructose-6-phosphate <-> L-Glutamate + D-Glucosamine phosphate  (cytosol)
   Genes: BPNJPA_10070
   KEGG R00768; MetaNetX MNXR106675

3. L-glutamine:D-fructose-6-phosphate isomerase (deaminating), EC 2.6.1.16, 5.3.1.19
   L-Glutamine + 6-O-phosphonato-beta-D-fructofuranose <-> L-Glutamate + D-Glucosamine phosphate  (cytosol)
   Genes: BPNJPA_10070

4. D-Glucosamine 1-phosphate 1,6-phosphomutase, EC 5.4.2.10
   D-Glucosamine1-phosphate <-> D-Glucosamine phosphate  (cytosol)
   Genes: BPNJPA_01295
   KEGG R02060; MetaNetX MNXR102526

5. beta-D-Glucose 6-phosphate ketol-isomerase, EC 5.3.1.9
   beta-D-Glucose 6-phosphate <-> D-fructose-6-phosphate  (cytosol)
   Genes: BPNJPA_03435

6. alpha-D-Glucose 6-phosphate ketol-isomerase, EC 5.3.1.9
   D-glucose-6-phosphate <-> beta-D-Glucose 6-phosphate  (cytosol)
   Genes: BPNJPA_03435

7. alpha-D-Glucose 6-phosphate ketol-isomerase, EC 5.3.1.9
   6-O-phosphonato-alpha-D-glucopyranose <-> 6-O-phosphonato-beta-D-fructofuranose  (cytosol)
   Genes: BPNJPA_03435

Genes: BPNJPA_10070, BPNJPA_03435, BPNJPA_01295

Subsystem: UDP-N-acetyl-D-glucosamine biosynthesis I